Aminosugar metabolism in Ruminococcus flavefaciens ATCC 19208
Subsystem of AGORA 1.03 Ruminococcus flavefaciens ATCC 19208, a genome-scale metabolic model of Ruminococcus flavefaciens ATCC 19208. It holds 8 reactions and 16 genes.

- N-acetylneuraminate + CTP → CMP-N-acetyl-beta-neuraminate(2-) + Diphosphate in the cytosol. CMP Sialic Acid Synthase, encoded by g.210295.CDS.1641.
- D-Fructose 6-phosphate + L-glutamine → D-Glucosamine 6-phosphate + L-glutamate(1-) in the cytosol. Glutamine-Fructose-6-Phosphate Transaminase (EC 2.6.1.16), encoded by g.210295.CDS.1715 or g.210295.CDS.341 or g.210295.CDS.1639 or g.210295.CDS.2845.
- N-Acetyl-D-glucosamine 1-phosphate + H+ + UTP → Diphosphate + UDP-N-acetyl-alpha-D-glucosamine(2-) in the cytosol. UDP-N-Acetylglucosamine Diphosphorylase (EC 2.7.7.23), encoded by ((g.210295.CDS.1755 or g.210295.CDS.2621) and g.210295.CDS.2621) or g.210295.CDS.1366 or g.210295.CDS.558.
- UDP-N-acetyl-alpha-D-glucosamine(2-) ⇌ UDP-N-acetyl-D-mannosamine in the cytosol. UDP-N-acetylglucosamine 2-epimerase (EC 5.1.3.14), encoded by g.210295.CDS.458.
- UDP-N-acetyl-D-mannosamine + Undecaprenyl diphospho N-acetyl-glucosamine ⇌ N-Acetyl-beta-D-mannosaminyl-1,4-N-acetyl-D- glucosaminyldiphosphoundecaprenol + H+ + UDP in the cytosol. beta-1,4-N-acetylmannosaminyltransferase, encoded by unknown gene.
- H2O + UDP-N-acetyl-alpha-D-glucosamine(2-) ⇌ N-acetyl-D-mannosamine + H+ + UDP in the cytosol. UDP-N-acetyl-D-glucosamine 2-epimerase (Hydrolysis) (EC 3.2.1.183, 5.1.3.14, 5.1.3.7), encoded by g.210295.CDS.458.
- UDP-N-acetyl-alpha-D-glucosamine(2-) ⇌ UDP-N-acetyl-D-galactosamine(2-) in the cytosol. UDP-N-Acetylglucosamine 4-Epimerase (EC 5.1.3.2, 5.1.3.7), encoded by g.210295.CDS.884 or g.210295.CDS.1003 or g.210295.CDS.119 or g.210295.CDS.1301.
- Phosphoenolpyruvate + UDP-N-acetyl-alpha-D-glucosamine(2-) ⇌ phosphate + UDP-N-acetyl-3-O-(1-carboxyvinyl)-D-glucosamine in the cytosol. UDP-N-acetylglucosamine 1-carboxyvinyltransferase (EC 2.5.1.7), encoded by g.210295.CDS.281 or g.210295.CDS.1015.

Genes: g.210295.CDS.1641, g.210295.CDS.1715, g.210295.CDS.341, g.210295.CDS.1639, g.210295.CDS.2845, g.210295.CDS.458, g.210295.CDS.884, g.210295.CDS.1003, g.210295.CDS.119, g.210295.CDS.1301, g.210295.CDS.281, g.210295.CDS.1015, g.210295.CDS.1755, g.210295.CDS.2621, g.210295.CDS.1366, g.210295.CDS.558